Pathway: Integrated stress response (ISR) signaling pathway - Alteromonas mediterranea DE
KEGG pathway amc04156
Organism: Alteromonas mediterranea DE (Prokaryotes > Bacteria > other Gammaproteobacteria > Alteromonas)
Derived from the reference map by orthology, which does not show that the pathway is active here.
Only part of this genome's gene assignments is listed here.
Class: Cellular Processes > Cell growth and death

Genes
- dnaK (MADE_1007055): molecular chaperone DnaK [K04043]
- groEL (MADE_1019625): chaperonin GroEL [K04077; EC 5.6.1.7]
- MADE_t1020600: tRNA-Met [K14230]
